faecalibacterium_taiwanense (brovolia/bacmodel): CMP phosphorylation
Organism: Faecalibacterium taiwanense
15 reactions and 2 genes.

- ATP + 2'-Deoxy-5-hydroxymethylcytidine-5'-diphosphate <-> ADP + 2'-Deoxy-5-hydroxymethylcytidine-5'-triphosphate in the cytosol. ATP:2'-deoxy-5-hydroxymethylcytidine-5'-diphosphate phosphotransferase (EC 2.7.4.6), encoded by scaffold5_size311984_64. KEGG R00139; MetaNetX MNXR106405.
- ATP + UDP <-> ADP + UTP in the cytosol. ATP:UDP phosphotransferase (EC 2.7.4.6), encoded by scaffold5_size311984_64. KEGG R00156; MetaNetX MNXR101935.
- H+ + ATP + UMP <-> ADP + UDP in the cytosol. ATP:UMP phosphotransferase (EC 2.7.4.22, 2.7.4.14), encoded by scaffold7_size177181_49. KEGG R00158; MetaNetX MNXR105118.
- ATP + GDP <-> ADP + GTP in the cytosol. ATP:GDP phosphotransferase (EC 2.7.4.6), encoded by scaffold5_size311984_64. KEGG R00330; MetaNetX MNXR96119.
- ATP + NDP <-> ADP + NTP in the cytosol. ATP:nucleoside-diphosphate phosphotransferase (EC 2.7.4.6), encoded by scaffold5_size311984_64. KEGG R00331; MetaNetX MNXR106478.
- H+ + ATP + CMP -> ADP + CDP in the cytosol. ATP:CMP phosphotransferase (EC 2.7.4.22, 2.7.4.14), encoded by scaffold7_size177181_49. KEGG R00512; MetaNetX MNXR97047.
- ATP + CDP <-> ADP + CTP in the cytosol. ATP:CDP phosphotransferase (EC 2.7.4.6), encoded by scaffold5_size311984_64. KEGG R00570; MetaNetX MNXR101936.
- ATP + IDP <-> ADP + ITP in the cytosol. ATP:IDP phosphotransferase (EC 2.7.4.6), encoded by scaffold5_size311984_64. KEGG R00722; MetaNetX MNXR101941.
- ATP + dADP <-> ADP + dATP in the cytosol. ATP:dADP phosphotransferase (EC 2.7.4.6), encoded by scaffold5_size311984_64. KEGG R01137; MetaNetX MNXR101940.
- H+ + ATP + dCMP <-> ADP + dCDP in the cytosol. ATP:dCMP phosphotransferase (EC 2.7.4.22, 2.7.4.14), encoded by scaffold7_size177181_49. KEGG R01665; MetaNetX MNXR97053.
- ATP + dCDP <-> ADP + dCTP in the cytosol. ATP:dCDP phosphotransferase (EC 2.7.4.6), encoded by scaffold5_size311984_64. KEGG R02326; MetaNetX MNXR101939.
- ATP + dGDP <-> ADP + dGTP in the cytosol. ATP:dGDP phosphotransferase (EC 2.7.4.6), encoded by scaffold5_size311984_64. KEGG R01857; MetaNetX MNXR96118.
- ATP + dTDP <-> ADP + TTP in the cytosol. ATP:dTDP phosphotransferase (EC 2.7.4.6), encoded by scaffold5_size311984_64. KEGG R02093; MetaNetX MNXR101937.
- ATP + dUDP <-> ADP + dUTP in the cytosol. ATP:dUDP phosphotransferase (EC 2.7.4.6), encoded by scaffold5_size311984_64. KEGG R02331; MetaNetX MNXR101938.
- ATP + dIDP <-> ADP + dITP in the cytosol. ATP:dIDP phosphotransferase (EC 2.7.4.6), encoded by scaffold5_size311984_64. KEGG R03530; MetaNetX MNXR101934.